One subsystem of ecModel_batch (SysBioChalmers/EnzymeConstrained_humanModels), a genome-scale metabolic model of Homo sapiens: 9 reactions and 6 genes.

1. (No1)
   H2O [mitochondria] + thiamin-PP [mitochondria] + 0.0323 prot_Q9BSD7 [extracellular] → H+ [mitochondria] + Pi [mitochondria] + thiamin-P [mitochondria]
   Genes: NTPCR

2. HMR_8748
   H2O + thiamin-P → Pi + thiamin  (cytosol)

3. (No1)
   ATP [cytosol] + thiamin [cytosol] + 0.0040258 prot_Q9H3S4 [extracellular] → AMP [cytosol] + H+ [cytosol] + thiamin-PP [cytosol]
   Genes: TPK1

4. (No1)
   ATP [cytosol] + thiamin-PP [cytosol] + 0.0040258 prot_Q9H3S4 [extracellular] → ADP [cytosol] + thiamin-PPP [cytosol]
   Genes: TPK1

5. (No1)
   H2O [cytosol] + thiamin-PPP [cytosol] + 1.1574e-06 prot_Q9BU02 [extracellular] → H+ [cytosol] + Pi [cytosol] + thiamin-PP [cytosol]
   Genes: THTPA

6. (No1)
   H2O [cytosol] + thiamin-PP [cytosol] + 0.0323 prot_Q9BSD7 [extracellular] → H+ [cytosol] + Pi [cytosol] + thiamin-P [cytosol]
   Genes: NTPCR

7. (arm)
   pyruvate + thiamin-PP → pmet_HMR_8746  (cytosol)
   Genes: (PDHA1 and PDHB) or (PDHA2 and PDHB)

8. (No1)
   3.9739e-06 prot_P08559 [extracellular] + 3.9739e-06 prot_P11177 [extracellular] + pmet_HMR_8746 [cytosol] → 2-(alpha-hydroxyethyl)thiamine-diphosphate [cytosol] + CO2 [cytosol]
   Genes: PDHA1 and PDHB

9. (No2)
   3.9739e-06 prot_P11177 [extracellular] + 3.9739e-06 prot_P29803 [extracellular] + pmet_HMR_8746 [cytosol] → 2-(alpha-hydroxyethyl)thiamine-diphosphate [cytosol] + CO2 [cytosol]
   Genes: PDHA2 and PDHB

Subsystem: Thiamine metabolism